Inorganic Ion Transport and Metabolism in Escherichia coli (genome 562.63863)
Subsystem of BiGGr 562_63863, a genome-scale metabolic model of Escherichia coli (genome 562.63863). It holds 68 reactions and 65 genes.
The model file names no subsystems; reactions are grouped by the subsystem or pathway that their identifiers have in BiGG, VMH, KEGG or MetaCyc, so a group may be only a fragment of its pathway.

1. sulfate transport via ABC system (periplasm) (SULabcpp), EC 3.6.3.25
   ATP(4-) [cytosol] + H2O [cytosol] + sulfate [periplasm] → ADP(3-) [cytosol] + hydron [cytosol] + phosphate [cytosol] + sulfate [cytosol]
   Genes: (AMNPINJH_01395 and AMNPINJH_01394 and AMNPINJH_01396 and AMNPINJH_01393) or (AMNPINJH_03213 and AMNPINJH_03212 and AMNPINJH_03214) or (AMNPINJH_01396 and AMNPINJH_01395 and AMNPINJH_01394 and AMNPINJH_04458)

2. nitrite transport in via proton symport, reversible (periplasm) (NO2t2rpp)
   hydron [periplasm] + nitrite [periplasm] ⇌ hydron [cytosol] + nitrite [cytosol]
   Genes: AMNPINJH_02686 or AMNPINJH_00427

3. chloride transport out via proton antiport (2:1) (periplasm) (CLt3_2pp)
   2 chloride [periplasm] + hydron [cytosol] → 2 chloride [cytosol] + hydron [periplasm]
   Genes: AMNPINJH_03797

4. potassium transport in via proton symport (periplasm) (Kt2pp)
   hydron [periplasm] + potassium(1+) [periplasm] → hydron [cytosol] + potassium(1+) [cytosol]
   Genes: (AMNPINJH_04526 and AMNPINJH_02570 and AMNPINJH_00511) or AMNPINJH_02657 or AMNPINJH_00013

5. selenate glutathione reductase (SELGTHR)
   4 glutathionate(1-) + 2 hydron + selenite(2-) → selenodiglutathione(2-) + glutathione disulfide(2-) + 3 H2O  (cytosol)

6. selenate glutathione reductase II (SELGTHR2)
   selenodiglutathione(2-) + hydron + NADPH(4-) → glutathioselenol(1-) + glutathionate(1-) + NADP(3-)  (cytosol)

7. selenate glutathione reductase III (SELGTHR3)
   glutathioselenol(1-) + NADPH(4-) → glutathionate(1-) + NADP(3-) + selanide  (cytosol)

8. arsenate reductase (ASR), EC 1.20.4.1
   arsenate(3-) + 2 glutathionate(1-) → arsenite(3-) + glutathione disulfide(2-) + H2O  (cytosol)
   Genes: AMNPINJH_01326

9. magnesium (Mg+2) transport in/out via proton antiport (periplasm) (MG2t3_2pp)
   2 hydron [cytosol] + magnesium(2+) [periplasm] ⇌ 2 hydron [periplasm] + magnesium(2+) [cytosol]

10. aerobactin secretion (to periplasm) (ARBTNtpp)
   aerobactinate(3-) [cytosol] + hydron [periplasm] → aerobactinate(3-) [periplasm] + hydron [cytosol]

11. enterochelin transport (secretion periplasm) (FEENTERtex)
   enterobactin [periplasm] + hydron [periplasm] → enterobactin [extracellular space] + hydron [cytosol]
   Genes: AMNPINJH_00781

12. ferroxidase (FEROpp), EC 1.16.3.1
   4 iron(2+) + 4 hydron + dioxygen → 4 iron(3+) + 2 H2O  (periplasm)
   Genes: AMNPINJH_03829 or AMNPINJH_00462

13. iron (III) transport via ABC system (periplasm to cytoplasm) (FE3abcpp), EC 3.6.3.30
   ATP(4-) [cytosol] + iron(3+) [periplasm] + H2O [cytosol] → ADP(3-) [cytosol] + iron(3+) [cytosol] + hydron [cytosol] + phosphate [cytosol]

14. cadmium (Cd+2) transport out via proton antiport (periplasm) (CD2t3pp)
   cadmium(2+) [cytosol] + hydron [periplasm] → cadmium(2+) [periplasm] + hydron [cytosol]
   Genes: AMNPINJH_04460 or AMNPINJH_03225

15. cadmium (+2) transport in via permease (no H+) (CD2tpp)
   cadmium(2+) [periplasm] → cadmium(2+) [cytosol]
   Genes: AMNPINJH_00776

16. Cadmium (Cd+2) ABC transporter (periplasm) (CD2abcpp), EC 3.6.3.3, 3.6.3.46
   ATP(4-) [cytosol] + cadmium(2+) [cytosol] + H2O [cytosol] → ADP(3-) [cytosol] + cadmium(2+) [periplasm] + hydron [cytosol] + phosphate [cytosol]
   Genes: AMNPINJH_00325

17. iron (II) transport in via proton symport (periplasm) (FE2t2pp)
   iron(2+) [periplasm] + hydron [periplasm] → iron(2+) [cytosol] + hydron [cytosol]
   Genes: AMNPINJH_01428

18. iron (Fe+2) transport out via proton antiport (periplasm) (FE2t3pp)
   iron(2+) [cytosol] + hydron [periplasm] → iron(2+) [periplasm] + hydron [cytosol]
   Genes: AMNPINJH_04460

19. iron (II) transport via ABC system (periplasm) (FE2abcpp)
   ATP(4-) [cytosol] + iron(2+) [periplasm] + H2O [cytosol] → ADP(3-) [cytosol] + iron(2+) [cytosol] + hydron [cytosol] + phosphate [cytosol]
   Genes: AMNPINJH_00384

20. iron (+2) transport in via permease (no H+) (FE2tpp)
   iron(2+) [periplasm] → iron(2+) [cytosol]
   Genes: AMNPINJH_00776

21. sodium proton antiporter (H:NA is 1.5) (periplasm) (NAt3_1p5pp)
   3 hydron [periplasm] + 2 sodium(1+) [cytosol] → 3 hydron [cytosol] + 2 sodium(1+) [periplasm]
   Genes: AMNPINJH_02727

22. calcium / sodium antiporter (1:1) (CAt6pp)
   calcium(2+) [cytosol] + sodium(1+) [periplasm] ⇌ calcium(2+) [periplasm] + sodium(1+) [cytosol]
   Genes: AMNPINJH_00606

23. sodium proton antiporter (H:NA is 2) (periplasm) (NAt3_2pp)
   2 hydron [periplasm] + sodium(1+) [cytosol] → 2 hydron [cytosol] + sodium(1+) [periplasm]
   Genes: AMNPINJH_03942

24. sodium transport out via proton antiport (cytoplasm to periplasm) (NAt3pp)
   hydron [periplasm] + sodium(1+) [cytosol] → hydron [cytosol] + sodium(1+) [periplasm]
   Genes: AMNPINJH_03058 or AMNPINJH_02694

25. zinc (Zn+2) transport out via proton antiport (periplasm) (ZN2t3pp)
   hydron [periplasm] + zinc(2+) [cytosol] → hydron [cytosol] + zinc(2+) [periplasm]
   Genes: AMNPINJH_04460 or AMNPINJH_03225

26. zinc (Zn+2) transport via ABC system (periplasm) (ZNabcpp), EC 3.6.3.5
   ATP(4-) [cytosol] + H2O [cytosol] + zinc(2+) [periplasm] → ADP(3-) [cytosol] + hydron [cytosol] + phosphate [cytosol] + zinc(2+) [cytosol]
   Genes: AMNPINJH_02011 and AMNPINJH_02012 and AMNPINJH_02013

27. Zinc (Zn+2) ABC transporter, efflux (periplasm) (ZN2abcpp), EC 3.6.3.5
   ATP(4-) [cytosol] + H2O [cytosol] + zinc(2+) [cytosol] → ADP(3-) [cytosol] + hydron [cytosol] + phosphate [cytosol] + zinc(2+) [periplasm]
   Genes: AMNPINJH_00325

28. zinc transport in via permease (no H+) (ZN2tpp)
   zinc(2+) [periplasm] → zinc(2+) [cytosol]
   Genes: AMNPINJH_00776

29. potassium transport out via proton antiport (periplasm) (Kt3pp)
   hydron [periplasm] + potassium(1+) [cytosol] → hydron [cytosol] + potassium(1+) [periplasm]
   Genes: AMNPINJH_00446 or AMNPINJH_03907 or AMNPINJH_02694 or AMNPINJH_03058

30. Potassium ABC transporter (periplasm) (Kabcpp), EC 3.6.3.10, 3.6.3.12
   ATP(4-) [cytosol] + H2O [cytosol] + potassium(1+) [periplasm] → ADP(3-) [cytosol] + hydron [cytosol] + potassium(1+) [cytosol] + phosphate [cytosol]
   Genes: AMNPINJH_03281 and AMNPINJH_03282 and AMNPINJH_03283

31. mercury (Hg+2) transport out via proton antiport (periplasm) (HG2t3pp)
   hydron [periplasm] + mercury(2+) [cytosol] → hydron [cytosol] + mercury(2+) [periplasm]
   Genes: AMNPINJH_04460

32. sulfate transport in via proton symport (periplasm to cytoplasm) (SO4t2pp)
   hydron [periplasm] + sulfate [periplasm] → hydron [cytosol] + sulfate [cytosol]
   Genes: AMNPINJH_01405

33. Cuprous Oxidase (Cu+1) (CU1Opp), EC 1.16.3
   4 copper(1+) + 4 hydron + dioxygen → 4 copper(2+) + 2 H2O  (periplasm)
   Genes: AMNPINJH_03829

34. copper transport in via permease (no H+) (CU2tpp)
   copper(2+) [periplasm] → copper(2+) [cytosol]
   Genes: AMNPINJH_00776

35. Copper (Cu+2) ABC transporter (periplasm) (CU2abcpp), EC 3.6.3, 3.6.3.4
   ATP(4-) [cytosol] + copper(2+) [cytosol] + H2O [cytosol] → ADP(3-) [cytosol] + copper(2+) [periplasm] + hydron [cytosol] + phosphate [cytosol]
   Genes: AMNPINJH_00325

36. cobalt (Co+2) transport out via proton antiport (periplasm) (COBALT2t3pp)
   cobalt(2+) [cytosol] + hydron [periplasm] → cobalt(2+) [periplasm] + hydron [cytosol]
   Genes: AMNPINJH_03225 or AMNPINJH_04460

37. cobalt transport in via permease (no H+) (COBALT2tpp)
   cobalt(2+) [periplasm] → cobalt(2+) [cytosol]
   Genes: AMNPINJH_00776 or AMNPINJH_04558

38. Cobalt (Co+2) ABC transporter (periplasm) (COBALT2abcpp)
   ATP(4-) [cytosol] + cobalt(2+) [cytosol] + H2O [cytosol] → ADP(3-) [cytosol] + cobalt(2+) [periplasm] + hydron [cytosol] + phosphate [cytosol]
   Genes: AMNPINJH_00325

39. calcium (Ca+2) transport out via proton antiport (periplasm) (CA2t3pp)
   calcium(2+) [cytosol] + hydron [periplasm] → calcium(2+) [periplasm] + hydron [cytosol]
   Genes: AMNPINJH_02694

40. nickle (Ni+2) transport out via proton antiport (periplasm) (NI2t3pp)
   hydron [periplasm] + nickel(2+) [cytosol] → hydron [cytosol] + nickel(2+) [periplasm]
   Genes: AMNPINJH_04460 or AMNPINJH_03225

41. nickel transport via ABC system (uptake, periplasm) (NI2uabcpp), EC 3.6.3.24
   ATP(4-) [cytosol] + H2O [cytosol] + nickel(2+) [periplasm] → ADP(3-) [cytosol] + hydron [cytosol] + nickel(2+) [cytosol] + phosphate [cytosol]
   Genes: (AMNPINJH_00314 and AMNPINJH_00318 and AMNPINJH_00315 and AMNPINJH_00317 and AMNPINJH_00316) or AMNPINJH_04097

42. Nickle (Ni+2) ABC transporter (periplasm) (NI2abcpp), EC 3.6.3.24
   ATP(4-) [cytosol] + H2O [cytosol] + nickel(2+) [cytosol] → ADP(3-) [cytosol] + hydron [cytosol] + nickel(2+) [periplasm] + phosphate [cytosol]
   Genes: AMNPINJH_00325

43. nickel (+2) transport in via permease (no H+) (NI2tpp)
   nickel(2+) [periplasm] → nickel(2+) [cytosol]
   Genes: AMNPINJH_04558

44. manganese (Mn+2) transport out via proton antiport (periplasm) (MN2t3pp)
   hydron [periplasm] + manganese(2+) [cytosol] → hydron [cytosol] + manganese(2+) [periplasm]
   Genes: AMNPINJH_04460 or AMNPINJH_03225

45. manganese transport in via permease (no H+) (MN2tpp)
   manganese(2+) [periplasm] → manganese(2+) [cytosol]
   Genes: AMNPINJH_00776

46. phosphate reversible transport via symport (periplasm) (PIt2rpp)
   hydron [periplasm] + phosphate [periplasm] → hydron [cytosol] + phosphate [cytosol]
   Genes: AMNPINJH_00301 or AMNPINJH_00826

47. nitrate transport in via nitrite antiport (periplasm) (NO3t7pp)
   nitrite [cytosol] + nitrate [periplasm] → nitrite [periplasm] + nitrate [cytosol]
   Genes: AMNPINJH_02686 or AMNPINJH_02439

48. Enterochelin Esterase (ENTERES), EC 3.1.1
   enterobactin + 3 H2O → 3 N-(2,3-dihydroxybenzoyl)-L-serinate + 3 hydron  (cytosol)
   Genes: AMNPINJH_03398

49. Copper (Cu +1) ABC transporter (periplasm) (CU1abcpp), EC 3.6.3.54
   ATP(4-) [cytosol] + copper(1+) [cytosol] + H2O [cytosol] → ADP(3-) [cytosol] + copper(1+) [periplasm] + hydron [cytosol] + phosphate [cytosol]
   Genes: AMNPINJH_03493

50. Mercury (Hg+2) ABC transporter (periplasm) (HG2abcpp)
   ATP(4-) [cytosol] + H2O [cytosol] + mercury(2+) [cytosol] → ADP(3-) [cytosol] + hydron [cytosol] + mercury(2+) [periplasm] + phosphate [cytosol]
   Genes: AMNPINJH_00325

51. silver transport out via proton antiport (AGt3)
   silver(1+) [cytosol] + hydron [extracellular space] → silver(1+) [extracellular space] + hydron [cytosol]
   Genes: AMNPINJH_03434 and AMNPINJH_03431 and AMNPINJH_03433 and AMNPINJH_03430

52. ammonia reversible transport (periplasm) (NH4tpp)
   ammonium [periplasm] ⇌ ammonium [cytosol]
   Genes: AMNPINJH_03526

53. phosphate transport via ABC system (uptake, periplasm) (PIuabcpp), EC 3.6.3.27
   ATP(4-) [cytosol] + H2O [cytosol] + phosphate [periplasm] → ADP(3-) [cytosol] + hydron [cytosol] + 2 phosphate [cytosol]
   Genes: AMNPINJH_00056 and AMNPINJH_00054 and AMNPINJH_00053 and AMNPINJH_00055

54. tungstate transport via ABC system (periplasm) (TUNGSabcpp), EC 3.6.3.55
   ATP(4-) [cytosol] + H2O [cytosol] + tungstate [periplasm] → ADP(3-) [cytosol] + hydron [cytosol] + phosphate [cytosol] + tungstate [cytosol]
   Genes: AMNPINJH_03213 and AMNPINJH_03212 and AMNPINJH_03214

55. molybdate transport via ABC system (periplasm) (MOBDabcpp), EC 3.6.3.29
   ATP(4-) [cytosol] + H2O [cytosol] + molybdate [periplasm] → ADP(3-) [cytosol] + hydron [cytosol] + molybdate [cytosol] + phosphate [cytosol]
   Genes: (AMNPINJH_03213 and AMNPINJH_03212 and AMNPINJH_03214) or (AMNPINJH_01396 and AMNPINJH_01395 and AMNPINJH_01394 and AMNPINJH_04458) or (AMNPINJH_01393 and AMNPINJH_01396 and AMNPINJH_01395 and AMNPINJH_01394)

56. Magnesium (Mg+2) ABC transporter (ubtake, periplasm) (MG2uabcpp), EC 3.6.3.2
   ATP(4-) [cytosol] + H2O [cytosol] + magnesium(2+) [periplasm] → ADP(3-) [cytosol] + hydron [cytosol] + magnesium(2+) [cytosol] + phosphate [cytosol]
   Genes: AMNPINJH_04097

57. magnesium (+2) transport in via diffusion (MG2tpp)
   magnesium(2+) [periplasm] → magnesium(2+) [cytosol]
   Genes: AMNPINJH_04558

58. selenatenate transport via ABC system (periplasm) (SELabcpp)
   ATP(4-) [cytosol] + H2O [cytosol] + selenate [periplasm] → ADP(3-) [cytosol] + hydron [cytosol] + phosphate [cytosol] + selenate [cytosol]
   Genes: (AMNPINJH_01395 and AMNPINJH_01396 and AMNPINJH_01393 and AMNPINJH_01394) or (AMNPINJH_01395 and AMNPINJH_01396 and AMNPINJH_04458 and AMNPINJH_01394)

59. selenate reductase (SELR)
   menaquinol-8 + selenate → H2O + menaquinone-8 + selenite(2-)  (cytosol)
   Genes: AMNPINJH_02299

60. chloride ion transport in via diffusion (periplasm) (CLtipp)
   chloride [periplasm] → chloride [cytosol]
   Genes: AMNPINJH_02294

61. phosphate export via facillated diffusion (periplasm) (PItpp)
   phosphate [cytosol] → phosphate [periplasm]
   Genes: AMNPINJH_04347

62. aminoalkylphosphonate N-acetyltransferase (AMPNTAT)
   acetyl-CoA(4-) + (aminomethyl)phosphonate(1-) → (acetamidomethyl)phosphonate(1-) + coenzyme A(4-)  (cytosol)
   Genes: AMNPINJH_04264

63. selenite ABC transporter (periplasm) (SLNTabcpp)
   ATP(4-) [cytosol] + H2O [cytosol] + selenite(2-) [periplasm] → ADP(3-) [cytosol] + hydron [cytosol] + phosphate [cytosol] + selenite(2-) [cytosol]
   Genes: (AMNPINJH_01395 and AMNPINJH_01396 and AMNPINJH_01393 and AMNPINJH_01394) or (AMNPINJH_01395 and AMNPINJH_01396 and AMNPINJH_04458 and AMNPINJH_01394)

64. o2 transport via diffusion (periplasm) (O2tpp)
   dioxygen [periplasm] ⇌ dioxygen [cytosol]
   Genes: none (spontaneous)

65. Hydrogen sulfide oxidation (H2SO)
   hydrogen sulfide + 2 dioxygen → 2 hydron + sulfate  (cytosol)

66. NO transport (diffusion) (NOtpp)
   nitric oxide [periplasm] ⇌ nitric oxide [cytosol]
   Genes: none (spontaneous)

67. nitrious oxide transport (diffusion) (N2Otpp)
   dinitrogen oxide [periplasm] ⇌ dinitrogen oxide [cytosol]
   Genes: none (spontaneous)

68. SO2 transport via diffusion (periplasm) (SO2tpp)
   sulfur dioxide [periplasm] ⇌ sulfur dioxide [cytosol]
   Genes: none (spontaneous)

Genes: AMNPINJH_01395, AMNPINJH_01394, AMNPINJH_01396, AMNPINJH_01393, AMNPINJH_03213, AMNPINJH_03212, AMNPINJH_03214, AMNPINJH_04458, AMNPINJH_04526, AMNPINJH_02570, AMNPINJH_00511, AMNPINJH_02657, AMNPINJH_00013, AMNPINJH_00384, AMNPINJH_03398, AMNPINJH_00781, AMNPINJH_03493, AMNPINJH_00325, AMNPINJH_03829, AMNPINJH_00462, AMNPINJH_03434, AMNPINJH_03431, AMNPINJH_03433, AMNPINJH_03430, AMNPINJH_04460, AMNPINJH_03225, AMNPINJH_02011, AMNPINJH_02012, AMNPINJH_02013, AMNPINJH_01428, AMNPINJH_03281, AMNPINJH_03282, AMNPINJH_03283, AMNPINJH_02727, AMNPINJH_03942, AMNPINJH_03526, AMNPINJH_02686, AMNPINJH_00427, AMNPINJH_02439, AMNPINJH_00056, AMNPINJH_00054, AMNPINJH_00053, AMNPINJH_00055, AMNPINJH_00314, AMNPINJH_00318, AMNPINJH_00315, AMNPINJH_00317, AMNPINJH_00316, AMNPINJH_04097, AMNPINJH_01326, AMNPINJH_00446, AMNPINJH_03907, AMNPINJH_02694, AMNPINJH_03058, AMNPINJH_01405, AMNPINJH_00776, AMNPINJH_04558, AMNPINJH_00606, AMNPINJH_03797, AMNPINJH_02299, AMNPINJH_00301, AMNPINJH_00826, AMNPINJH_02294, AMNPINJH_04347, AMNPINJH_04264